One subsystem of 328814.965 (emmamglass/ProbioticsAndWomensHealth), a genome-scale metabolic model of Alistipes shahii: 13 reactions and 12 genes.
The model file names no subsystems; reactions are grouped by the subsystem or pathway that their identifiers have in BiGG, VMH, KEGG or MetaCyc, so a group may be only a fragment of its pathway.
The model names genes by KEGG entries, such as micc:AUP74_00187. These are probably homologs, not this organism's own genes.

- 4-Hydroxybenzoyl-CoA + H2O → 4-Hydroxybenzoate + CoA + H+ in the cytosol. 4-Hydroxybenzoyl-CoA hydrolase (EC 3.1.2.23), encoded by micc:AUP74_00187.
- 2-Polyprenyl-6-methoxy-1,4-benzoquinone + S-Adenosyl-L-methionine ⇌ 2-Polyprenyl-3-methyl-6-methoxy-1,4-benzoquinone + S-Adenosyl-homocysteine + H+ in the cytosol. R08774 (EC 2.1.1.201), encoded by mec:Q7C_2375 or ash:AL1_18200 or halu:HUG12_16580.
- 2dmmq7 + S-Adenosyl-L-methionine ⇌ mql7 + S-Adenosyl-homocysteine + H+ in the cytosol. S-Adenosyl-L-Methione:Demethylmenaquinone Methyltransferase (EC 2.1.1.163), encoded by mec:Q7C_2375 or ash:AL1_18200 or halu:HUG12_16580.
- Demethylmenaquinol + S-Adenosyl-L-methionine ⇌ Menaquinol + S-Adenosyl-homocysteine + H+ in the cytosol. S-adenosyl-L-methione:demethylmenaquinol methyltransferase (EC 2.1.1.163), encoded by mec:Q7C_2375 or ash:AL1_18200 or halu:HUG12_16580.
- 2-Octaprenyl-3-methyl-5-hydroxy-6-methoxy-1,4-benzoquinone + S-Adenosyl-L-methionine ⇌ Ubiquinone-8 + S-Adenosyl-homocysteine + 3 H+ in the cytosol. R05614 (EC 2.1.1.64), encoded by eol:Emtol_0482 or svi:Svir_20390.
- 2-Octaprenyl-6-hydroxyphenol + S-Adenosyl-L-methionine ⇌ 2-Octaprenyl-6-methoxyphenol + S-Adenosyl-homocysteine + H+ in the cytosol. S-Adenosyl-L-Methionine:3-(All-Trans-Octaprenyl)Benzene-1,2-Diol 2-O-Methyltransferase (EC 2.1.1.222), encoded by eol:Emtol_0482 or svi:Svir_20390.
- 3-Polyprenylcatechol + S-Adenosyl-L-methionine ⇌ 2-Polyprenyl-6-methoxyphenol + S-Adenosyl-homocysteine + H+ in the cytosol. S-Adenosyl-L-Methionine:3-Polyprenylcatechol 1-O-Methyltransferase; (EC 2.1.1.-, 2.1.1.222), encoded by eol:Emtol_0482 or svi:Svir_20390.
- 2-Polyprenyl-3-methyl-5-hydroxy-6-methoxy-1,4-benzoquinone + S-Adenosyl-L-methionine ⇌ S-Adenosyl-homocysteine + Q in the cytosol. R08781 (EC 2.1.1.114, 2.1.1.64), encoded by eol:Emtol_0482 or svi:Svir_20390.
- 2-Octaprenyl-6-methoxy-1,4-benzoquinone + S-Adenosyl-L-methionine → 2-Octaprenyl-3-methyl-6-methoxy-1,4-benzoquinone + S-Adenosyl-homocysteine + H+ in the cytosol. rxn03397_c (EC 2.1.1.201), encoded by mec:Q7C_2375 or ash:AL1_18200 or halu:HUG12_16580.
- L-Tyrosine + 2-Oxoglutarate ⇌ p-hydroxyphenylpyruvate + L-Glutamate in the cytosol. Tyrosine Transaminase (EC 2.6.1.1, 2.6.1.5, 2.6.1.57), encoded by mdv:C5Q96_00430 or ash:AL1_26810 or ada:A5CPEGH6_00180 or mwo:MWSIV6_0426.
- 2-Succinyl-5-enolpyruvyl-6-hydroxy-3-cyclohexene-1-carboxylate → SHCHC + Pyruvate in the cytosol. 5-Enolpyruvoyl-6-Hydroxy-2-Succinylcyclohex-3-Ene-1-Carboxylate Pyruvate-Lyase [(1R,6R)-6-Hydroxy-2-Succinylcyclohexa-2,4-Diene-1-Carboxylate-Forming] (EC 4.2.99.20), encoded by elt:FGE20_06370.
- 1-4-Dihydroxy-2-naphthoate + Phytyl diphosphate → Demethylphylloquinone + CO2 + PPi + 2 H+ in the cytosol. rxn04673 (EC 2.5.1.-), encoded by ada:A5CPEGH6_14450.
- Demethylphylloquinone + S-Adenosyl-L-methionine → Vitamin K1 + S-Adenosyl-homocysteine + H+ in the cytosol. rxn04674 (EC 2.1.1.163), encoded by mec:Q7C_2375 or ash:AL1_18200 or halu:HUG12_16580.

Genes: micc:AUP74_00187, mec:Q7C_2375, ash:AL1_18200, halu:HUG12_16580, mdv:C5Q96_00430, ash:AL1_26810, ada:A5CPEGH6_00180, mwo:MWSIV6_0426, elt:FGE20_06370, eol:Emtol_0482, svi:Svir_20390, ada:A5CPEGH6_14450

Subsystem: Ubiquinone and other terpenoid-quinone biosynthesis